Glycolysis/gluconeogenesis in Bacillus cereus VD102
Subsystem of AGORA2 Bacillus cereus VD102, a genome-scale metabolic model of Bacillus cereus VD102, version 2.01. It holds 36 reactions and 74 genes.

reaction | equation | compartment | EC | gene rule | PMID
6PHBG: 6-phospho-beta-glucosidase | H2O + Salicin 6-phosphate -> 2-(Hydroxymethyl)phenol + D-Glucose 6-phosphate | cytosol | 3.2.1.86 | IIK_RS19345 or IIK_RS25925 or IIK_RS28455 or WP_000145746.1 or WP_000048737.1 | -
G6PI: alpha-D-Glucose 6-phosphate ketol-isomerase | D-Glucose 6-phosphate <-> beta-D-glucose 6-phosphate | cytosol | 5.3.1.9 | WP_000103660.1 or IIK_RS27385 | -
G6PI3: beta-D-Glucose 6-phosphate ketol-isomerase | beta-D-glucose 6-phosphate <-> D-Fructose 6-phosphate | cytosol | 5.3.1.9 | WP_000103660.1 or IIK_RS27385 | -
PFK: Phosphofructokinase | ATP + D-Fructose 6-phosphate -> ADP + D-Fructose 1,6-bisphosphate + H+ | cytosol | 2.7.1.11 | 1053228.3.307_22.peg | -
FBA: Fructose-Bisphosphate Aldolase | D-Fructose 1,6-bisphosphate <-> Dihydroxyacetone phosphate + Glyceraldehyde 3-phosphate | cytosol | 4.1.2.13 | 1053228.3.5013_5.peg | -
TPI: Triose-Phosphate Isomerase | Dihydroxyacetone phosphate <-> Glyceraldehyde 3-phosphate | cytosol | 5.3.1.1 | 1053228.3.5234_45.peg | -
D_GLY3PRi: glyceraldehyde-3-phosphate dehydrogenase (NADP+) irreversible | Glyceraldehyde 3-phosphate + H2O + NADP+ -> 3-Phospho-D-glycerate + 2 H+ + NADPH | cytosol | - | IIK_RS19855 | -
PGK: Phosphoglycerate Kinase | 3-Phospho-D-glycerate + ATP <-> 3-Phospho-D-glyceroyl phosphate + ADP | cytosol | 2.7.2.3 | 1053228.3.5233_30.peg | -
DPGM: Diphosphoglyceromutase | 3-Phospho-D-glyceroyl phosphate <-> 2,3-bisphosphonato-D-glycerate(5-) + H+ | cytosol | 5.4.2.4 | IIK_RS03425 | -
GAPD: Glyceraldehyde-3-Phosphate Dehydrogenase | Glyceraldehyde 3-phosphate + NAD+ + phosphate <-> 3-Phospho-D-glyceroyl phosphate + H+ + NADH | cytosol | 1.2.1.12, 1.2.1.59 | 1053228.3.5232_11.peg | -
GAPD_NADP: D-Glyceraldehyde-3-phosphate:NADP+ oxidoreductase(phosphorylating) | Glyceraldehyde 3-phosphate + NADP+ + phosphate <-> 3-Phospho-D-glyceroyl phosphate + H+ + NADPH | cytosol | 1.2.1.13, 1.2.1.59 | 1053228.3.4002_12.peg | -
PGM: Phosphoglycerate Mutase | D-Glycerate 2-phosphate <-> 3-Phospho-D-glycerate | cytosol | 5.4.2.1, 5.4.2.11, 5.4.2.12 | 1053228.3.1235_33.peg or 1053228.3.2399_33.peg or 1053228.3.5235_34.peg | -
FBP: Fructose-Bisphosphatase | D-Fructose 1,6-bisphosphate + H2O -> D-Fructose 6-phosphate + phosphate | cytosol | 3.1.3.11 | 1053228.3.5015_10.peg or 1053228.3.5388_10.peg | -
PGI: Glucose-6-Phosphate Isomerase | D-Glucose 6-phosphate <-> D-Fructose 6-phosphate | cytosol | 5.3.1.9 | 1053228.3.5449_27.peg | -
PGMT: Phosphoglucomutase | D-Glucose 1-phosphate <-> D-Glucose 6-phosphate | cytosol | 5.4.2.2, 5.4.2.5, 5.4.2.8 | WP_001104208.1 | -
6PHBG2: Salicin 6 phosphate glucohydrolase | H2O + Salicin 6-phosphate -> 2-(Hydroxymethyl)phenol + beta-D-glucose 6-phosphate | cytosol | 3.2.1.86 | (IIK_RS25925 or IIK_RS19345 or WP_000145746.1 or WP_000048737.1 or IIK_RS28455) or (WP_000048737.1 or WP_000145746.1 or IIK_RS28455 or IIK_RS25925 or IIK_RS19345) | -
AB6PGH: Arbutin 6-phosphate glucohydrolase | Arbutin 6-phosphate + H2O -> D-Glucose 6-phosphate + Hydroquinone | cytosol | 3.2.1.86 | WP_000048737.1 or WP_000145746.1 or IIK_RS28455 or IIK_RS25925 or IIK_RS19345 | -
AB6PGH2: Arbutin 6-phosphate glucohydrolase | Arbutin 6-phosphate + H2O -> beta-D-glucose 6-phosphate + Hydroquinone | cytosol | 3.2.1.86 | (IIK_RS28455 or WP_000048737.1 or WP_000145746.1 or IIK_RS19345 or IIK_RS25925) or (WP_000048737.1 or WP_000145746.1 or IIK_RS28455 or IIK_RS25925 or IIK_RS19345) | -
ALCD2x: alcohol dehydrogenase (ethanol) | Ethanol + NAD+ <-> Acetaldehyde + H+ + NADH | cytosol | 1.1.1.1, 1.1.1.71 | (IIK_RS12995 or IIK_RS02910 or WP_001158499.1 or IIK_RS09175 or WP_000437243.1 or IIK_RS20175 or WP_000644543.1 or WP_000546060.1 or WP_000645255.1 or IIK_RS11350) or (WP_000644543.1 or IIK_RS09175 or WP_000437243.1 or IIK_RS20175 or WP_000546060.1 or WP_000645255.1 or IIK_RS11350 or IIK_RS12995 or WP_001158499.1 or IIK_RS02910) | -
ALDD2x: Aldehyde Dehydrogenase (Acetaldehyde, NAD) | Acetaldehyde + H2O + NAD+ -> Acetate + 2 H+ + NADH | cytosol | 1.2.1.3, 1.2.1.5 | WP_000716452.1 or IIK_RS17705 or WP_000116809.1 | -
ACS: Acetyl Coenzyme A Synthetase | Acetate + ATP + CoA -> Acetyl-CoA + AMP + Diphosphate | cytosol | 6.2.1.1 | IIK_RS01300 | -
PDHbr: pyruvate dehydrogenase (dihydrolipoamide) reversible | S-Acetyldihydrolipoamide + CoA <-> Acetyl-CoA + dihydrolipoamide | cytosol | 2.3.1.12 | IIK_RS05085 or IIK_RS10790 | -
PDHc: pyruvate dehydrogenase (dihydrolipoamide dehydrogenase) | dihydrolipoamide + NAD+ -> H+ + lipoamide + NADH | cytosol | 1.8.1.4 | IIK_RS04040 or IIK_RS05090 or IIK_RS10795 | -
THMPPC: Thiamin diphosphate carboxylase | Acetaldehyde + Thiamine diphosphate <-> Hydroxy ethyl Thiamin diphosphate | cytosol | - | IIK_RS11995 or IIK_RS11995 | -
ALDD8x: aldehyde dehydrogenase D glyceraldehyde NAD | D-Glyceraldehyde + H2O + NAD+ -> D-glycerate + 2 H+ + NADH | cytosol | - | WP_000716452.1 or IIK_RS17705 or WP_000116809.1 | -
BGLA1: 6-phospho-beta-glucosidase | 6-Phospho-beta-D-glucosyl-(1,4)-D-glucose + H2O -> D-Glucose 6-phosphate + D-glucose | cytosol | 3.2.1.86 | (IIK_RS19345 or IIK_RS25925 or IIK_RS28455 or WP_000145746.1 or WP_000048737.1) or (IIK_RS19345 or IIK_RS25925 or IIK_RS28455 or WP_000145746.1 or WP_000048737.1) | -
HEX1: Hexokinase (D-Glucose:ATP) | ATP + D-glucose -> ADP + D-Glucose 6-phosphate + H+ | cytosol | 2.7.1.1, 2.7.1.2 | WP_000391706.1 or IIK_RS28460 or IIK_RS03445 or WP_001998767.1 | -
ENO: Enolase | D-Glycerate 2-phosphate <-> H2O + Phosphoenolpyruvate | cytosol | 4.2.1.11 | 1053228.3.5236_3.peg | -
PYK: Pyruvate Kinase | ADP + H+ + Phosphoenolpyruvate -> ATP + Pyruvate | cytosol | 2.7.1.40 | 1053228.3.1630_36.peg or 1053228.3.308_36.peg | -
LDH_L: L-Lactate Dehydrogenase | L-lactate + NAD+ <-> H+ + NADH + Pyruvate | cytosol | 1.1.1.27 | (IIK_RS14570 or WP_000715338.1 or IIK_RS00115 or WP_000820657.1 or IIK_RS26900 or WP_000715321.1) or (IIK_RS26900 or WP_000820657.1 or IIK_RS00115 or WP_000715338.1 or IIK_RS14570 or WP_000715321.1) | -
PPS: phosphoenolpyruvate synthase | ATP + H2O + Pyruvate -> AMP + 2 H+ + Phosphoenolpyruvate + phosphate | cytosol | 2.7.9.2 | WP_000571606.1 or WP_000094169.1 or IIK_RS09205 | -
FRUK: fructose-1-phosphate kinase | ATP + D-Fructose 1-phosphate -> ADP + D-Fructose 1,6-bisphosphate + H+ | cytosol | 2.7.1.56 | (IIK_RS06390 or WP_000640766.1) and (IIK_RS14165 or IIK_RS28425 or WP_000603954.1 or WP_000603957.1) | -
GLGC: glucose-1-phosphate adenylyltransferase | ATP + D-Glucose 1-phosphate + H+ -> ADP alpha-D-glucoside(2-) + Diphosphate | cytosol | 2.7.7.27 | IIK_RS00140 and (WP_000504146.1 or IIK_RS00135 or WP_000057612.1) | -
HEXb: ATPD-glucose 6-phosphotransferase | ATP + beta D-glucose -> ADP + beta-D-glucose 6-phosphate + H+ | cytosol | 2.7.1.1 | WP_000391706.1 or IIK_RS28460 or IIK_RS03445 or WP_001998767.1 | -
PEHL: 3-Phospho-D-erythronate hydro-lyase | 3-Phospho-D-erythronate <-> H2O + Phosphoenol-4-deoxy-3-tetrulosonate | cytosol | - | WP_000403291.1 or IIK_RS00300 | -
PFK_2: Phosphofructokinase | ATP + D-Tagatose 6-phosphate -> ADP + H+ + D-Tagatose 1,6-biphosphate | cytosol | 2.7.1.11 | ((WP_000640766.1 or IIK_RS06390) and (WP_000603957.1 or WP_000603954.1 or IIK_RS28425 or IIK_RS14165)) or IIK_RS01635 or (WP_000148224.1 or IIK_RS24380 or IIK_RS24375) | -

Genes: IIK_RS19345, IIK_RS25925, IIK_RS28455, WP_000145746.1, WP_000048737.1, IIK_RS01300, IIK_RS12995, IIK_RS02910, WP_001158499.1, IIK_RS09175, WP_000437243.1, IIK_RS20175, WP_000644543.1, WP_000546060.1, WP_000645255.1, IIK_RS11350, WP_000716452.1, IIK_RS17705, WP_000116809.1, IIK_RS03425, IIK_RS19855, 1053228.3.5236_3.peg, 1053228.3.5013_5.peg, 1053228.3.5015_10.peg, 1053228.3.5388_10.peg, IIK_RS06390, WP_000640766.1, IIK_RS14165, IIK_RS28425, WP_000603954.1, WP_000603957.1, WP_000103660.1, IIK_RS27385, 1053228.3.5232_11.peg, 1053228.3.4002_12.peg, IIK_RS00140, WP_000504146.1, IIK_RS00135, WP_000057612.1, WP_000391706.1, IIK_RS28460, IIK_RS03445, WP_001998767.1, IIK_RS14570, WP_000715338.1, IIK_RS00115, WP_000820657.1, IIK_RS26900, WP_000715321.1, IIK_RS05085, IIK_RS10790, IIK_RS04040, IIK_RS05090, IIK_RS10795, WP_000403291.1, IIK_RS00300, 1053228.3.307_22.peg, IIK_RS01635, WP_000148224.1, IIK_RS24380, IIK_RS24375, 1053228.3.5449_27.peg, 1053228.3.5233_30.peg, 1053228.3.1235_33.peg, 1053228.3.2399_33.peg, 1053228.3.5235_34.peg, WP_001104208.1, WP_000571606.1, WP_000094169.1, IIK_RS09205, 1053228.3.1630_36.peg, 1053228.3.308_36.peg, IIK_RS11995, 1053228.3.5234_45.peg